Histidine metabolism - Prochlorococcus marinus NATL1A
KEGG pathway pme00340
Organism: Prochlorococcus marinus NATL1A (Prokaryotes > Bacteria > Cyanobacteriota > Prochlorococcus)
The steps and any description are KEGG's general ones. This genome's genes are matched to them by orthology.
Class: Metabolism > Amino acid metabolism

Histidine biosynthesis, PRPP => histidine (module M00026, partly present):
(1) 5-Phospho-alpha-D-ribose 1-diphosphate <=> 1-(5-Phospho-D-ribosyl)-ATP. 1-(5-Phospho-D-ribosyl)-ATP + Diphosphate <=> ATP + 5-Phospho-alpha-D-ribose 1-diphosphate (R01071, EC 2.4.2.17). Catalysed by ATP phosphoribosyltransferase: hisG (NATL1_06151); ATP phosphoribosyltransferase regulatory subunit: hisZ (NATL1_09801).
(2) 1-(5-Phospho-D-ribosyl)-ATP => Phosphoribosyl-AMP. 1-(5-Phospho-D-ribosyl)-ATP + H2O <=> Phosphoribosyl-AMP + Diphosphate (R04035, EC 3.6.1.31). Catalysed by phosphoribosyl-AMP cyclohydrolase / phosphoribosyl-ATP pyrophosphohydrolase: hisI (NATL1_06341).
(3) Phosphoribosyl-AMP => 5-(5-Phospho-D-ribosylaminoformimino)-1-(5-phosphoribosyl)-imidazole-4-carboxamide. Phosphoribosyl-AMP + H2O <=> 5-(5-Phospho-D-ribosylaminoformimino)-1-(5-phosphoribosyl)-imidazole-4-carboxamide (R04037, EC 3.5.4.19). Catalysed by phosphoribosyl-AMP cyclohydrolase / phosphoribosyl-ATP pyrophosphohydrolase: hisI.
(4) 5-(5-Phospho-D-ribosylaminoformimino)-1-(5-phosphoribosyl)-imidazole-4-carboxamide <=> N-(5'-Phospho-D-1'-ribulosylformimino)-5-amino-1-(5''-phospho-D-ribosyl)-4-imidazolecarboxamide (R04640, EC 5.3.1.16). Catalysed by phosphoribosylformimino-5-aminoimidazole carboxamide ribotide isomerase: hisA (NATL1_08361).
(5) N-(5'-Phospho-D-1'-ribulosylformimino)-5-amino-1-(5''-phospho-D-ribosyl)-4-imidazolecarboxamide => D-erythro-1-(Imidazol-4-yl)glycerol 3-phosphate. N-(5'-Phospho-D-1'-ribulosylformimino)-5-amino-1-(5''-phospho-D-ribosyl)-4-imidazolecarboxamide + L-Glutamine <=> D-erythro-1-(Imidazol-4-yl)glycerol 3-phosphate + 1-(5'-Phosphoribosyl)-5-amino-4-imidazolecarboxamide + L-Glutamate (R04558, EC 4.3.2.10). Catalysed by imidazole glycerol-phosphate synthase subunit HisF: NATL1_08751, hisF (NATL1_04831); imidazole glycerol-phosphate synthase subunit HisH: NATL1_08761, NATL1_15261.
(6) D-erythro-1-(Imidazol-4-yl)glycerol 3-phosphate => 3-(Imidazol-4-yl)-2-oxopropyl phosphate. D-erythro-1-(Imidazol-4-yl)glycerol 3-phosphate <=> 3-(Imidazol-4-yl)-2-oxopropyl phosphate + H2O (R03457, EC 4.2.1.19). Catalysed by imidazoleglycerol-phosphate dehydratase: NATL1_03611.
(7) 3-(Imidazol-4-yl)-2-oxopropyl phosphate <=> L-Histidinol phosphate. L-Histidinol phosphate + 2-Oxoglutarate <=> 3-(Imidazol-4-yl)-2-oxopropyl phosphate + L-Glutamate (R03243, EC 2.6.1.9). Catalysed by histidinol-phosphate aminotransferase: NATL1_02611.
(8) L-Histidinol phosphate => L-Histidinol. Reaction R03013. No gene is listed for this step.
(9) L-Histidinol => L-Histidinal. L-Histidinol + NAD+ <=> L-Histidinal + NADH + H+ (R03012, EC 1.1.1.23). Catalysed by histidinol dehydrogenase: hisD (NATL1_18891).
(10) L-Histidinal => L-Histidine. L-Histidinal + H2O + NAD+ <=> L-Histidine + NADH + H+ (R01163, EC 1.1.1.23). Catalysed by histidinol dehydrogenase: hisD.

Further reactions:
- Imidazole-4-acetaldehyde => Imidazole-4-acetate. Imidazole-4-acetaldehyde + NAD+ + H2O <=> Imidazole-4-acetate + NADH + H+ (R04065, EC 1.2.1.3). Catalysed by aldehyde dehydrogenase (NAD+): NATL1_04241.
- N-Formyl-L-aspartate => L-Aspartate. N-Formyl-L-aspartate + H2O <=> Formate + L-Aspartate (R00526, EC 3.5.1.15). Catalysed by aspartoacylase: aspA (NATL1_03011).
